Organism: Mus musculus
Category: Metabolic
Propagated by homology from PW034274

Reactions among these elements
1. Dihydroxyacetone phosphate + NADH => Glycerol 3-phosphate + NAD; catalyst: Glycerol-3-phosphate dehydrogenase [NAD(+)], cytoplasmic (Gpd1)
2. γ-Linolenoyl-CoA + Glycerol 3-phosphate => Coenzyme A + LysoPA(18:3(6Z,9Z,12Z)/0:0); catalyst: Glycerol-3-phosphate acyltransferase (Gpam)
3. LysoPA(18:3(6Z,9Z,12Z)/0:0) + Clupanodonoyl-CoA => Coenzyme A + PA(18:3(6Z,9Z,12Z)/22:5(7Z,10Z,13Z,16Z,19Z)); catalyst: 1-Acyl-sn-glycerol-3-phosphate acyltransferase (Agpat2)
4. PA(18:3(6Z,9Z,12Z)/22:5(7Z,10Z,13Z,16Z,19Z)) + Water => DG(18:3(6Z,9Z,12Z)/22:5(7Z,10Z,13Z,16Z,19Z)/0:0) + Phosphate; catalyst: Phosphatidate phosphatase (Lpin1)
5. DG(18:3(6Z,9Z,12Z)/22:5(7Z,10Z,13Z,16Z,19Z)/0:0) + Dihomo-γ-Linolenoyl-CoA => TG(18:3(6Z,9Z,12Z)/22:5(7Z,10Z,13Z,16Z,19Z)/20:3(8Z,11Z,14Z)) + Coenzyme A; catalyst: Diacylglycerol O-acyltransferase

Proteins
Glycerol-3-phosphate dehydrogenase [NAD(+)], cytoplasmic (Gpd1, P13707); Glycerol-3-phosphate dehydrogenase [NAD(+)], cytoplasmic (Gpd1, Q5DTS5); Glycerol-3-phosphate acyltransferase; 1-acyl-sn-glycerol-3-phosphate acyltransferase

Genes in the diagram
Gpam, Agpat1, Lpin1, Dgat1

Metabolites
Clupanodonoyl-CoA; Coenzyme A; DG(18:3(6Z,9Z,12Z)/22:5(7Z,10Z,13Z,16Z,19Z)/0:0); Dihomo-γ-Linolenoyl-CoA; Dihydroxyacetone phosphate; Glycerol 3-phosphate; Hydrogen Ion; LysoPA(18:3(6Z,9Z,12Z)/0:0); NAD; NADH; PA(18:3(6Z,9Z,12Z)/22:5(7Z,10Z,13Z,16Z,19Z)); Phosphate; TG(18:3(6Z,9Z,12Z)/22:5(7Z,10Z,13Z,16Z,19Z)/20:3(8Z,11Z,14Z)); Water; γ-Linolenoyl-CoA

Description
A triglyceride (TG, triacylglycerol, TAG, or triacylglyceride) is an ester derived from glycerol and three fatty acids. Triglycerides are the main constituents of body fat in humans and other animals, as well as vegetable fat. They are also present in the blood to enable the bidirectional transference of adipose fat and blood glucose from the liver, and are a major component of human skin oils. (Wikipedia) De novo biosynthesis of triglycerides is also known as the phosphatidic acid pathway, and it is mainly associated with the liver and adipose tissue. All membrane-localized enzymes are coloured dark green in the image. First, dihydroxyacetone phosphate (or glycerone phosphate) from glycolysis is used by the cytosolic enzyme glycerol-3-phosphate dehydrogenase [NAD(+)] to synthesize sn-glycerol 3-phosphate. Second, the mitochondrial outer membrane enzyme glycerol-3-phosphate acyltransferase esterifies an acyl-group to the sn-1 position of sn-glycerol 3-phosphate to form 1-acyl-sn-glycerol 3-phosphate (lysophosphatidic acid or LPA). The next three steps are localized to the endoplasmic reticulum membrane. The enzyme 1-acyl-sn-glycerol-3-phosphate acyltransferase converts LPA into phosphatidic acid (1,2-diacyl-sn-glycerol 3-phosphate) by esterifying an acyl-group to the sn-2 position of the glycerol backbone. Next, magnesium-dependent phosphatidate phosphatase catalyzes the conversion of phosphatidic acid into diacylglycerol. Last, the enzyme diacylglycerol O-acyltransferase synthesizes triacylglycerol from diacylglycerol and a fatty acyl-CoA.

Pathway: De Novo Triacylglycerol Biosynthesis TG(18:3(6Z,9Z,12Z)/22:5(7Z,10Z,13Z,16Z,19Z)/20:3(8Z,11Z,14Z)) (PW142111)